Carnitine shuttle (cytosolic) in Homo sapiens
Subsystem of blankName (QuantitativeBiology/ai-hackathon-humangem), a genome-scale metabolic model of Homo sapiens. It holds 57 reactions and 3 genes.

reaction | equation | compartment | EC | gene rule | PMID
Acetyl-CoA:carnitine O-acetyltransferase | CoA + O-acetylcarnitine <=> acetyl-CoA + L-carnitine | cytosol | 2.3.1.21 | CPT1A or CPT1C or CPT1B | 14598172, 2351134, 6361812, 8132483
MAR00159 | butyryl-CoA + L-carnitine <=> CoA + O-butanoylcarnitine | cytosol | 2.3.1.21 | CPT1A or CPT1C or CPT1B | 12133002, 4475632, 5810070
MAR02594 | CoA + O-propanoylcarnitine <=> L-carnitine + propanoyl-CoA | cytosol | 2.3.1.21 | CPT1A or CPT1C or CPT1B | 12133002, 4475632, 5810070
palmitoyl-CoA:L-carnitine O-palmitoyltransferase | CoA + malonyl-carnitine <=> L-carnitine + malonyl-CoA | cytosol | 2.3.1.21 | CPT1A or CPT1C or CPT1B | 1735445, 1988962, 2355017, 6361812, 7892212
MAR02602 | CoA + dodecanoylcarnitine <=> lauroyl-CoA + L-carnitine | cytosol | 2.3.1.21 | CPT1A or CPT1C or CPT1B | 12828998, 9498103, 3955080
MAR02605 | CoA + tridecanoylcarnitine <=> L-carnitine + tridecanoyl-CoA | cytosol | 2.3.1.21 | CPT1A or CPT1C or CPT1B | -
MAR02608 | CoA + tetradecanoylcarnitine <=> L-carnitine + myristoyl-CoA | cytosol | 2.3.1.21 | CPT1A or CPT1C or CPT1B | -
MAR02611 | (9E)-tetradecenoyl-CoA + L-carnitine <=> CoA + tetradecenoylcarnitine(5) | cytosol | 2.3.1.21 | CPT1A or CPT1C or CPT1B | -
MAR02614 | (7Z)-tetradecenoyl-CoA + L-carnitine <=> CoA + tetradecenoylcarnitine(7) | cytosol | 2.3.1.21 | CPT1A or CPT1C or CPT1B | -
MAR02620 | 5-tetradecenoyl-CoA + L-carnitine <=> CoA + tetradecenoylcarnitine(9) | cytosol | 2.3.1.21 | CPT1A or CPT1C or CPT1B | -
MAR02623 | CoA + pentadecanoylcarnitine <=> L-carnitine + pentadecanoyl-CoA | cytosol | 2.3.1.21 | CPT1A or CPT1C or CPT1B | -
palmitoyl-CoA:L-carnitine O-palmitoyltransferase | CoA + L-palmitoylcarnitine <=> L-carnitine + palmitoyl-CoA | cytosol | 2.3.1.21 | CPT1A or CPT1C or CPT1B | 1735445, 1988962, 2355017, 6361812, 7892212, 14517221, 9691089, 11790793, 14711372, 11356169, 9344464
MAR02633 | 7-hexadecenoyl-CoA + L-carnitine <=> CoA + hexadecenoylcarnitine(9) | cytosol | 2.3.1.21 | CPT1A or CPT1C or CPT1B | -
palmitoyl-CoA:L-carnitine O-palmitoyltransferase | CoA + palmitoleoyl-carnitine <=> L-carnitine + palmitoleoyl-CoA | cytosol | 2.3.1.21 | CPT1A or CPT1C or CPT1B | 1735445, 1988962, 2355017, 6361812, 7892212
MAR02642 | CoA + heptadecanoylcarnitine <=> heptadecanoyl-CoA + L-carnitine | cytosol | 2.3.1.21 | CPT1A or CPT1C or CPT1B | -
MAR02648 | (10Z)-heptadecenoyl-CoA + L-carnitine <=> CoA + heptadecenoylcarnitine(7) | cytosol | 2.3.1.21 | CPT1A or CPT1C or CPT1B | -
MAR02651 | 9-heptadecenoyl-CoA + L-carnitine <=> CoA + heptadecenoylcarnitine(8) | cytosol | 2.3.1.21 | CPT1A or CPT1C or CPT1B | -
MAR02654 | CoA + stearoylcarnitine <=> L-carnitine + stearoyl-CoA | cytosol | 2.3.1.21 | CPT1A or CPT1C or CPT1B | -
MAR02657 | (13Z)-octadecenoyl-CoA + L-carnitine <=> CoA + octadecenoylcarnitine(5) | cytosol | 2.3.1.21 | CPT1A or CPT1C or CPT1B | -
MAR02660 | CoA + octadecenoylcarnitine(7) <=> cis-vaccenoyl-CoA + L-carnitine | cytosol | 2.3.1.21 | CPT1A or CPT1C or CPT1B | -
MAR02663 | CoA + L-oleoylcarnitine <=> L-carnitine + oleoyl-CoA | cytosol | 2.3.1.21 | CPT1A or CPT1C or CPT1B | 1735445, 1988962, 2355017, 6361812, 7892212
MAR02666 | (9E)-octadecenoyl-CoA + L-carnitine <=> (9E)-octadecenoylcarnitine + CoA | cytosol | 2.3.1.21 | CPT1A or CPT1C or CPT1B | -
MAR02669 | (7Z)-octadecenoyl-CoA + L-carnitine <=> CoA + octadecenoylcarnitine(11) | cytosol | 2.3.1.21 | CPT1A or CPT1C or CPT1B | -
MAR02672 | (6Z,9Z)-octadecadienoyl-CoA + L-carnitine <=> (6Z,9Z)-octadecadienoylcarnitine + CoA | cytosol | 2.3.1.21 | CPT1A or CPT1C or CPT1B | -
MAR02675 | CoA + nonadecanoylcarnitine <=> L-carnitine + nonadecanoyl-CoA | cytosol | 2.3.1.21 | CPT1A or CPT1C or CPT1B | -
MAR02678 | CoA + eicosanoylcarnitine <=> eicosanoyl-CoA + L-carnitine | cytosol | 2.3.1.21 | CPT1A or CPT1C or CPT1B | -
MAR02681 | (13Z)-eicosenoyl-CoA + L-carnitine <=> CoA + eicosenoylcarnitine(7) | cytosol | 2.3.1.21 | CPT1A or CPT1C or CPT1B | -
MAR02684 | (11Z)-eicosenoyl-CoA + L-carnitine <=> CoA + eicosenoylcarnitine(9) | cytosol | 2.3.1.21 | CPT1A or CPT1C or CPT1B | -
MAR02687 | 9-eicosenoyl-CoA + L-carnitine <=> CoA + eicosenoylcarnitine(11) | cytosol | 2.3.1.21 | CPT1A or CPT1C or CPT1B | -
MAR02690 | (8Z,11Z)-eicosadienoyl-CoA + L-carnitine <=> (8Z,11Z)-eicosadienoylcarnitine + CoA | cytosol | 2.3.1.21 | CPT1A or CPT1C or CPT1B | -
MAR02693 | (5Z,8Z,11Z)-eicosatrienoyl-CoA + L-carnitine <=> (5Z,8Z,11Z)-eicosatrienoylcarnitine + CoA | cytosol | 2.3.1.21 | CPT1A or CPT1C or CPT1B | -
MAR02699 | CoA + heneicosanoylcarnitine <=> heneicosanoyl-CoA + L-carnitine | cytosol | 2.3.1.21 | CPT1A or CPT1C or CPT1B | -
MAR02702 | CoA + docosanoylcarnitine <=> docosanoyl-CoA + L-carnitine | cytosol | 2.3.1.21 | CPT1A or CPT1C or CPT1B | -
MAR02705 | (13Z)-docosenoyl-CoA + L-carnitine <=> CoA + docosenoylcarnitine | cytosol | 2.3.1.21 | CPT1A or CPT1C or CPT1B | -
MAR02708 | (11Z)-docosenoyl-CoA + L-carnitine <=> CoA + docosenoylcarnitine(11) | cytosol | 2.3.1.21 | CPT1A or CPT1C or CPT1B | -
MAR02711 | CoA + octadecatrienoylcarnitine <=> L-carnitine + linolenoyl-CoA | cytosol | 2.3.1.21 | CPT1A or CPT1C or CPT1B | -
MAR02714 | (6Z,9Z,12Z,15Z)-octadecatetraenoyl-CoA + L-carnitine <=> (6Z,9Z,12Z,15Z)-octadecatetraenoylcarnitine + CoA | cytosol | 2.3.1.21 | CPT1A or CPT1C or CPT1B | -
MAR02717 | (8Z,11Z,14Z,17Z)-eicosatetraenoyl-CoA + L-carnitine <=> (8Z,11Z,14Z,17Z)-eicosatetraenoylcarnitine + CoA | cytosol | 2.3.1.21 | CPT1A or CPT1C or CPT1B | -
MAR02720 | (5Z,8Z,11Z,14Z,17Z)-eicosapentaenoyl-CoA + L-carnitine <=> (5Z,8Z,11Z,14Z,17Z)-eicosapentaenoylcarnitine + CoA | cytosol | 2.3.1.21 | CPT1A or CPT1C or CPT1B | -
MAR02726 | (7Z,10Z,13Z,16Z,19Z)-docosapentaenoyl-CoA + L-carnitine <=> (7Z,10Z,13Z,16Z,19Z)-docosapentaenoylcarnitine + CoA | cytosol | 2.3.1.21 | CPT1A or CPT1C or CPT1B | -
MAR02730 | (4Z,7Z,10Z,13Z,16Z,19Z)-docosahexaenoyl-CoA + L-carnitine <=> CoA + docosahexaenoylcarnitine | cytosol | 2.3.1.21 | CPT1A or CPT1C or CPT1B | -
MAR02733 | (11Z,14Z,17Z)-eicosatrienoyl-CoA + L-carnitine <=> (11Z,14Z,17Z)-eicosatrienoylcarnitine + CoA | cytosol | 2.3.1.21 | CPT1A or CPT1C or CPT1B | -
MAR02736 | 13,16,19-docosatrienoyl-CoA + L-carnitine <=> 13,16,19-docosatrienoylcarnitine + CoA | cytosol | 2.3.1.21 | CPT1A or CPT1C or CPT1B | -
MAR02739 | 10,13,16,19-docosatetraenoyl-CoA + L-carnitine <=> 10,13,16,19-docosatetraenoylcarnitine + CoA | cytosol | 2.3.1.21 | CPT1A or CPT1C or CPT1B | -
palmitoyl-CoA:L-carnitine O-palmitoyltransferase | CoA + linoleic-carnitine <=> L-carnitine + linoleoyl-CoA | cytosol | 2.3.1.21 | CPT1A or CPT1C or CPT1B | 1735445, 1988962, 2355017, 6361812, 7892212
MAR02746 | CoA + gamma-linolenoylcarnitine <=> gamma-linolenoyl-CoA + L-carnitine | cytosol | 2.3.1.21 | CPT1A or CPT1C or CPT1B | -
MAR02752 | CoA + eicosatrienoylcarnitine <=> dihomo-gamma-linolenoyl-CoA + L-carnitine | cytosol | 2.3.1.21 | CPT1A or CPT1C or CPT1B | -
palmitoyl-CoA:L-carnitine O-palmitoyltransferase | arachidonyl-carnitine + CoA <=> arachidonyl-CoA + L-carnitine | cytosol | 2.3.1.21 | CPT1A or CPT1C or CPT1B | 1735445, 1988962, 2355017, 6361812, 7892212
MAR02759 | (7Z,10Z,13Z,16Z)-docosatetraenoyl-CoA + L-carnitine <=> CoA + ocosatetraenoylcarnitine | cytosol | 2.3.1.21 | CPT1A or CPT1C or CPT1B | -
MAR02762 | (4Z,7Z,10Z,13Z,16Z)-docosapentaenoyl-CoA + L-carnitine <=> (4Z,7Z,10Z,13Z,16Z)-docosapentaenoylcarnitine + CoA | cytosol | 2.3.1.21 | CPT1A or CPT1C or CPT1B | -
MAR02768 | (11Z,14Z)-eicosadienoyl-CoA + L-carnitine <=> CoA + eicosadienoylcarnitine | cytosol | 2.3.1.21 | CPT1A or CPT1C or CPT1B | -
MAR02771 | (13Z,16Z)-docosadienoyl-CoA + L-carnitine <=> (13Z,16Z)-docosadienoylcarnitine + CoA + H+ | cytosol | 2.3.1.21 | CPT1A or CPT1C or CPT1B | -
MAR02774 | 10,13,16-docosatrienoyl-CoA + L-carnitine <=> 10,13,16-docosatrienoylcarnitine + CoA | cytosol | 2.3.1.21 | CPT1A or CPT1C or CPT1B | -
MAR02877 | 12,15,18,21-tetracosatetraenoyl-CoA + L-carnitine <=> 12,15,18,21-tetracosatetraenoylcarnitine + CoA | cytosol | 2.3.1.21 | CPT1A or CPT1C or CPT1B | -
Octanoyl-CoA:L-carnitine O-octanoyltransferase | CoA + L-octanoylcarnitine <=> L-carnitine + octanoyl-CoA | cytosol | 2.3.1.21 | CPT1A or CPT1C or CPT1B | 1735445, 1988962, 2355017, 6361812, 7892212
MAR03521 | 4(R),8-dimethyl-nonanoyl-CoA + L-carnitine <=> 4,8-dimethylnonanoylcarnitine + CoA | cytosol | - | - | -
MAR08419 | 2(S),6-dimethyl-heptanoyl-CoA + L-carnitine <=> 2,6-dimethylheptanoyl-carnitine + CoA | cytosol | - | - | -

Genes: CPT1A, CPT1C, CPT1B